Arginine and proline metabolism in Halobacteriovorax marinus SJ
Subsystem of KBase model GCF_000210915.2, a genome-scale metabolic model of Halobacteriovorax marinus SJ. It holds 19 reactions and 11 genes.
The model file names no subsystems; reactions are grouped by the subsystem or pathway that their identifiers have in BiGG, VMH, KEGG or MetaCyc, so a group may be only a fragment of its pathway.

- 2-Oxoglutarate + N2-Succinyl-L-ornithine <=> L-Glutamate + N-Succinyl-L-glutamate 5-semialdehyde in the cytosol. N2-succinyl-L-ornithine:2-oxoglutarate 5-aminotransferase (EC 2.6.1.13, 2.6.1.81), encoded by BMS_RS16085.
- 2-Oxoglutarate + N-Acetylornithine <=> L-Glutamate + 2-Acetamido-5-oxopentanoate in the cytosol. N2-Acetyl-L-ornithine:2-oxoglutarate aminotransferase (EC 2.6.1.11), encoded by BMS_RS16085.
- H2O + N-Succinyl-L-glutamate <=> L-Glutamate + Succinate in the cytosol. N-succinyl-L-glutamate amidohydrolase (EC 3.5.1.96), encoded by BMS_RS07565.
- 2-Oxoglutarate + Ornithine <=> L-Glutamate + L-Glutamate5-semialdehyde in the cytosol. L-Ornithine:2-oxo-acid aminotransferase (EC 2.6.1.13), encoded by BMS_RS16085.
- H2O + NAD + L-Glutamate5-semialdehyde <=> NADH + L-Glutamate + 2 H+ in the cytosol. L-Glutamate 5-semialdehyde:NAD+ oxidoreductase (EC 1.2.1.88, 1.5.1.12), encoded by BMS_RS09780.
- L-Glutamate5-semialdehyde => H2O + H+ + 1-Pyrroline-5-carboxylate in the cytosol. L-glutamate 5-semialdehyde dehydratase (spontaneous), no gene assigned.
- FAD + L-Proline <=> FADH2 + 1-Pyrroline-5-carboxylate in the cytosol. Proline dehydrogenase (EC 1.5.99.8), encoded by BMS_RS09780.
- NADP + L-Proline <=> NADPH + 2 H+ + 1-Pyrroline-5-carboxylate in the cytosol. L-Proline:NADP+ 5-oxidoreductase (EC 1.5.1.2), encoded by BMS_RS16985.
- NAD + L-Proline <=> NADH + 2 H+ + 1-Pyrroline-5-carboxylate in the cytosol. L-Proline:NAD+ 5-oxidoreductase (EC 1.5.1.2), encoded by BMS_RS16985.
- H2O + NAD + N-Succinyl-L-glutamate 5-semialdehyde => NADH + 2 H+ + N-Succinyl-L-glutamate in the cytosol. N-succinyl-L-glutamate 5-semialdehyde:NAD+ oxidoreductase (EC 1.2.1.-, 1.2.1.71), encoded by BMS_RS16095.
- L-Arginine + H+ => CO2 + Agmatine in the cytosol. L-arginine carboxy-lyase (agmatine-forming) (EC 4.1.1.19), encoded by BMS_RS10115.
- H2O + Agmatine => Urea + Putrescine in the cytosol. Agmatine amidinohydrolase (EC 3.5.3.11), encoded by BMS_RS10120 and BMS_RS10655.
- L-Arginine + Succinyl-CoA => CoA + H+ + N2-Succinyl-L-arginine in the cytosol. succinyl-CoA:L-arginine N2-succinyltransferase (EC 2.3.1.109), encoded by BMS_RS16090.
- FAD + trans-4-Hydroxy-L-proline <=> FADH2 + 3-Hydroxy-L-1-pyrroline-5-carboxylate in the cytosol. trans-4-Hydroxy-L-proline:(acceptor) oxidoreductase (EC 1.5.-.-), encoded by BMS_RS09780.
- H2O + NADP + 4-Aminobutanal => NADPH + 2 H+ + GABA in the cytosol. 4-Aminobutyraldehyde:NAD+ oxidoreductase (EC 1.2.1.3), encoded by BMS_RS00910 and BMS_RS06920.
- H2O + NAD + 4-Aminobutanal => NADH + 2 H+ + GABA in the cytosol. 4-aminobutanal:NAD+ 1-oxidoreductase (EC 1.2.1.-, 1.2.1.19, 1.2.1.3), encoded by BMS_RS00910 and BMS_RS06920.
- Ornithine + Carbamoylphosphate => Phosphate + H+ + Citrulline in the cytosol. Carbamoyl-phosphate:L-ornithine carbamoyltransferase (EC 2.1.3.3), no gene assigned.
- 3 H2O + 2 NAD + 2,3-diketo5-methylthio-1-phosphopentane => 2 NADH + Phosphate + Formate + 4 H+ + 4-methylthio 2-oxobutyrate in the cytosol. 2,3-diketo-5-methylthio-1-phosphopentane degradation reaction, no gene assigned.
- Ornithine + H+ => CO2 + Putrescine in the cytosol. L-ornithine carboxy-lyase (putrescine-forming) (EC 4.1.1.17), no gene assigned.